Transport, Inner Membrane in an organism or community that the file does not name (part 2 of 2)
Subsystem of SRR9222089.asm1 (Gibbons-Lab/2021_microbiome_course_data), a genome-scale metabolic model of an organism or community that the file does not name. It holds 210 reactions and 83 genes.
The model file names no subsystems; reactions are grouped by the subsystem or pathway that their identifiers have in BiGG, VMH, KEGG or MetaCyc, so a group may be only a fragment of its pathway.

112. Methanol reversible transport via diffusion (periplasm)
   Methanol [periplasm] <-> Methanol [cytosol]
   Genes: none (spontaneous)
   Rhea 34871, 34872; MetaNetX MNXR101464

113. L-methionine transport via ABC system (periplasm)
   ATP [cytosol] + H2O [cytosol] + L-Methionine [periplasm] -> ADP [cytosol] + H+ [cytosol] + L-Methionine [cytosol] + Phosphate [cytosol]
   Genes: k141_143_79 or k141_530_78 or (k141_143_79 and k141_393_70)
   Rhea 29779, 29780; MetaNetX MNXR101489

114. Magnesium transport in via proton symport (periplasm)
   H+ [periplasm] + Magnesium [periplasm] -> H+ [cytosol] + Magnesium [cytosol]
   Genes: k141_215_28
   MetaNetX MNXR101553

115. Passive diffusion
   M-Xylene [periplasm] <-> M-Xylene [cytosol]
   MetaNetX MNXR101794

116. Nitrogen exchange, diffusion (periplasm)
   Nitrogen [periplasm] <-> Nitrogen [cytosol]
   MetaNetX MNXR101799

117. Ammonia transport out via proton antiport
   H+ [periplasm] + Ammonium [cytosol] -> H+ [cytosol] + Ammonium [periplasm]
   Genes: k141_138_21

118. Nickel transport out via antiport (periplasm)
   H+ [periplasm] + Potassium [periplasm] + Nickel [cytosol] -> H+ [cytosol] + Potassium [cytosol] + Nickel [periplasm]
   Genes: (k141_349_36 and k141_373_158) or (k141_402_78 and k141_402_80) or (k141_349_36 and k141_373_158 and k141_589_30) or (k141_402_78 and k141_402_80 and k141_589_30)
   MetaNetX MNXR101957

119. NMN permease (periplasm)
   NMN [periplasm] -> NMN [cytosol]
   Genes: k141_550_64
   Rhea 28482, 28483; MetaNetX MNXR101972

120. Nitrate transport via ABC system (periplasm), EC 3.6.3.26
   ATP [cytosol] + H2O [cytosol] + Nitrate [periplasm] -> ADP [cytosol] + H+ [cytosol] + Nitrate [cytosol] + Phosphate [cytosol]
   Genes: k141_567_245
   Rhea 13181, 13182; MetaNetX MNXR101991

121. Ornithine transport via ABC system (periplasm), EC 3.6.3.21
   ATP [cytosol] + H2O [cytosol] + Ornithine [periplasm] -> ADP [cytosol] + H+ [cytosol] + Ornithine [cytosol] + Phosphate [cytosol]
   Genes: k141_550_56
   Rhea 29883, 29884; MetaNetX MNXR102222

122. Phosphatidate transport via ABC system (n-C12:0, periplasm)
   ATP [cytosol] + H2O [cytosol] + 1,2-didodecanoyl-sn-glycerol 3-phosphate [cytosol] -> ADP [cytosol] + H+ [cytosol] + 1,2-didodecanoyl-sn-glycerol 3-phosphate [periplasm] + Phosphate [cytosol]
   Genes: k141_500_119
   MetaNetX MNXR102304

123. Phosphatidate transport via ABC system (n-C14:0, periplasm)
   ATP [cytosol] + H2O [cytosol] + 1,2-ditetradecanoyl-sn-glycerol 3-phosphate [cytosol] -> ADP [cytosol] + H+ [cytosol] + 1,2-ditetradecanoyl-sn-glycerol 3-phosphate [periplasm] + Phosphate [cytosol]
   Genes: k141_500_119
   MetaNetX MNXR102305

124. Phosphatidate transport via ABC system (n-C14:1, periplasm)
   ATP [cytosol] + H2O [cytosol] + 1,2-ditetradec-7-enoyl-sn-glycerol 3-phosphate [cytosol] -> ADP [cytosol] + H+ [cytosol] + 1,2-ditetradec-7-enoyl-sn-glycerol 3-phosphate [periplasm] + Phosphate [cytosol]
   Genes: k141_500_119
   MetaNetX MNXR102306

125. Phosphatidate transport via ABC system (n-C16:0, periplasm)
   ATP [cytosol] + H2O [cytosol] + 1,2-dihexadecanoyl-sn-glycerol 3-phosphate [cytosol] -> ADP [cytosol] + H+ [cytosol] + 1,2-dihexadecanoyl-sn-glycerol 3-phosphate [periplasm] + Phosphate [cytosol]
   Genes: k141_500_119
   MetaNetX MNXR102307

126. Phosphatidate transport via ABC system (n-C16:1, periplasm)
   ATP [cytosol] + H2O [cytosol] + 1,2-dihexadec-9-enoyl-sn-glycerol 3-phosphate [cytosol] -> ADP [cytosol] + H+ [cytosol] + 1,2-dihexadec-9-enoyl-sn-glycerol 3-phosphate [periplasm] + Phosphate [cytosol]
   Genes: k141_500_119
   MetaNetX MNXR102308

127. Phosphatidate transport via ABC system (n-C18:0, periplasm)
   ATP [cytosol] + H2O [cytosol] + 1,2-dioctadecanoyl-sn-glycerol 3-phosphate [cytosol] -> ADP [cytosol] + H+ [cytosol] + 1,2-dioctadecanoyl-sn-glycerol 3-phosphate [periplasm] + Phosphate [cytosol]
   Genes: k141_500_119
   MetaNetX MNXR102309

128. Phosphatidate transport via ABC system (n-C18:1, periplasm)
   ATP [cytosol] + H2O [cytosol] + 1,2-dioctadec-11-enoyl-sn-glycerol 3-phosphate [cytosol] -> ADP [cytosol] + H+ [cytosol] + 1,2-dioctadec-11-enoyl-sn-glycerol 3-phosphate [periplasm] + Phosphate [cytosol]
   Genes: k141_500_119
   MetaNetX MNXR102310

129. Phosphatidylethanolamine transport via ABC system (n-C12:0, periplasm)
   ATP [cytosol] + H2O [cytosol] + Phosphatidylethanolamine (didodecanoyl, n-C12:0) [cytosol] -> ADP [cytosol] + H+ [cytosol] + Phosphatidylethanolamine (didodecanoyl, n-C12:0) [periplasm] + Phosphate [cytosol]
   Genes: k141_500_119
   MetaNetX MNXR102441

130. Phosphatidylethanolamine transport via ABC system (n-C14:0, periplasm)
   ATP [cytosol] + H2O [cytosol] + Phosphatidylethanolamine (ditetradecanoyl, n-C14:0) [cytosol] -> ADP [cytosol] + H+ [cytosol] + Phosphatidylethanolamine (ditetradecanoyl, n-C14:0) [periplasm] + Phosphate [cytosol]
   Genes: k141_500_119
   MetaNetX MNXR102442

131. Phosphatidylethanolamine transport via ABC system (n-C14:1, periplasm)
   ATP [cytosol] + H2O [cytosol] + Phosphatidylethanolamine (ditetradec-7-enoyl, n-C14:1) [cytosol] -> ADP [cytosol] + H+ [cytosol] + Phosphatidylethanolamine (ditetradec-7-enoyl, n-C14:1) [periplasm] + Phosphate [cytosol]
   Genes: k141_500_119
   MetaNetX MNXR102443

132. Phosphatidylethanolamine transport via ABC system (n-C16:0, periplasm)
   ATP [cytosol] + H2O [cytosol] + Phosphatidylethanolamine (dihexadecanoyl, n-C16:0) [cytosol] -> ADP [cytosol] + H+ [cytosol] + Phosphatidylethanolamine (dihexadecanoyl, n-C16:0) [periplasm] + Phosphate [cytosol]
   Genes: k141_500_119
   MetaNetX MNXR102444

133. Phosphatidylethanolamine transport via ABC system (n-C16:1, periplasm)
   ATP [cytosol] + H2O [cytosol] + Phosphatidylethanolamine (dihexadec-9enoyl, n-C16:1) [cytosol] -> ADP [cytosol] + H+ [cytosol] + Phosphatidylethanolamine (dihexadec-9enoyl, n-C16:1) [periplasm] + Phosphate [cytosol]
   Genes: k141_500_119
   MetaNetX MNXR102445

134. Phosphatidylethanolamine transport via ABC system (n-C18:0, periplasm)
   ATP [cytosol] + H2O [cytosol] + Phosphatidylethanolamine (dioctadecanoyl, n-C18:0) [cytosol] -> ADP [cytosol] + H+ [cytosol] + Phosphatidylethanolamine (dioctadecanoyl, n-C18:0) [periplasm] + Phosphate [cytosol]
   Genes: k141_500_119
   MetaNetX MNXR102450

135. Phosphatidylethanolamine transport via ABC system (n-C18:1, periplasm)
   ATP [cytosol] + H2O [cytosol] + Phosphatidylethanolamine (dioctadec-11-enoyl, n-C18:1) [cytosol] -> ADP [cytosol] + H+ [cytosol] + Phosphatidylethanolamine (dioctadec-11-enoyl, n-C18:1) [periplasm] + Phosphate [cytosol]
   Genes: k141_500_119
   MetaNetX MNXR102459

136. Phosphatidylglycerol transport via ABC system (n-C12:0, periplasm)
   ATP [cytosol] + H2O [cytosol] + Phosphatidylglycerol (didodecanoyl, n-C12:0) [cytosol] -> ADP [cytosol] + H+ [cytosol] + Phosphatidylglycerol (didodecanoyl, n-C12:0) [periplasm] + Phosphate [cytosol]
   Genes: k141_500_119
   MetaNetX MNXR102516

137. Phosphatidylglycerol transport via ABC system (n-C14:0, periplasm)
   ATP [cytosol] + H2O [cytosol] + Phosphatidylglycerol (ditetradecanoyl, n-C14:0) [cytosol] -> ADP [cytosol] + H+ [cytosol] + Phosphatidylglycerol (ditetradecanoyl, n-C14:0) [periplasm] + Phosphate [cytosol]
   Genes: k141_500_119
   MetaNetX MNXR102517

138. Phosphatidylglycerol transport via ABC system (n-C14:1, periplasm)
   ATP [cytosol] + H2O [cytosol] + Phosphatidylglycerol (ditetradec-7-enoyl, n-C14:1) [cytosol] -> ADP [cytosol] + H+ [cytosol] + Phosphatidylglycerol (ditetradec-7-enoyl, n-C14:1) [periplasm] + Phosphate [cytosol]
   Genes: k141_500_119
   MetaNetX MNXR102518

139. Phosphatidylglycerol transport via ABC system (n-C16:0, periplasm)
   ATP [cytosol] + H2O [cytosol] + Phosphatidylglycerol (dihexadecanoyl, n-C16:0) [cytosol] -> ADP [cytosol] + H+ [cytosol] + Phosphatidylglycerol (dihexadecanoyl, n-C16:0) [periplasm] + Phosphate [cytosol]
   Genes: k141_500_119
   MetaNetX MNXR102519

140. Phosphatidylglycerol transport via ABC system (n-C16:1, periplasm)
   ATP [cytosol] + H2O [cytosol] + Phosphatidylglycerol (dihexadec-9-enoyl, n-C16:1) [cytosol] -> ADP [cytosol] + H+ [cytosol] + Phosphatidylglycerol (dihexadec-9-enoyl, n-C16:1) [periplasm] + Phosphate [cytosol]
   Genes: k141_500_119
   MetaNetX MNXR102520

141. Phosphatidylglycerol transport via ABC system (n-C18:0, periplasm)
   ATP [cytosol] + H2O [cytosol] + Phosphatidylglycerol (dioctadecanoyl, n-C18:0) [cytosol] -> ADP [cytosol] + H+ [cytosol] + Phosphatidylglycerol (dioctadecanoyl, n-C18:0) [periplasm] + Phosphate [cytosol]
   Genes: k141_500_119
   MetaNetX MNXR102521

142. Phosphatidylglycerol transport via ABC system (n-C18:1, periplasm)
   ATP [cytosol] + H2O [cytosol] + Phosphatidylglycerol (dioctadec-11-enoyl, n-C18:1) [cytosol] -> ADP [cytosol] + H+ [cytosol] + Phosphatidylglycerol (dioctadec-11-enoyl, n-C18:1) [periplasm] + Phosphate [cytosol]
   Genes: k141_500_119
   MetaNetX MNXR102524

143. Phosphatidylglycerophosphate transport via ABC system (n-C12:0, periplasm)
   ATP [cytosol] + H2O [cytosol] + Phosphatidylglycerophosphate (didodecanoyl, n-C12:0) [cytosol] -> ADP [cytosol] + H+ [cytosol] + Phosphatidylglycerophosphate (didodecanoyl, n-C12:0) [periplasm] + Phosphate [cytosol]
   Genes: k141_500_119
   MetaNetX MNXR102550

144. Phosphatidylglycerophosphate transport via ABC system (n-C14:0, periplasm)
   ATP [cytosol] + H2O [cytosol] + Phosphatidylglycerophosphate (ditetradecanoyl, n-C14:0) [cytosol] -> ADP [cytosol] + H+ [cytosol] + Phosphatidylglycerophosphate (ditetradecanoyl, n-C14:0) [periplasm] + Phosphate [cytosol]
   Genes: k141_500_119
   MetaNetX MNXR102551

145. Phosphatidylglycerophosphate transport via ABC system (n-C14:1, periplasm)
   ATP [cytosol] + H2O [cytosol] + Phosphatidylglycerophosphate (ditetradec-7-enoyl, n-C14:1) [cytosol] -> ADP [cytosol] + H+ [cytosol] + Phosphatidylglycerophosphate (ditetradec-7-enoyl, n-C14:1) [periplasm] + Phosphate [cytosol]
   Genes: k141_500_119
   MetaNetX MNXR102552

146. Phosphatidylglycerophosphate transport via ABC system (n-C16:0, periplasm)
   ATP [cytosol] + H2O [cytosol] + Phosphatidylglycerophosphate (dihexadecanoyl, n-C16:0) [cytosol] -> ADP [cytosol] + H+ [cytosol] + Phosphatidylglycerophosphate (dihexadecanoyl, n-C16:0) [periplasm] + Phosphate [cytosol]
   Genes: k141_500_119
   MetaNetX MNXR102553

147. Phosphatidylglycerophosphate transport via ABC system (n-C16:1, periplasm)
   ATP [cytosol] + H2O [cytosol] + Phosphatidylglycerophosphate (dihexadec-9-enoyl, n-C16:1) [cytosol] -> ADP [cytosol] + H+ [cytosol] + Phosphatidylglycerophosphate (dihexadec-9-enoyl, n-C16:1) [periplasm] + Phosphate [cytosol]
   Genes: k141_500_119
   MetaNetX MNXR102554

148. Phosphatidylglycerophosphate transport via ABC system (n-C18:0, periplasm)
   ATP [cytosol] + H2O [cytosol] + Phosphatidylglycerophosphate (dioctadecanoyl, n-C18:0) [cytosol] -> ADP [cytosol] + H+ [cytosol] + Phosphatidylglycerophosphate (dioctadecanoyl, n-C18:0) [periplasm] + Phosphate [cytosol]
   Genes: k141_500_119
   MetaNetX MNXR102555

149. Phosphatidylglycerophosphate transport via ABC system (n-C18:1, periplasm)
   ATP [cytosol] + H2O [cytosol] + Phosphatidylglycerophosphate (dioctadec-11-enoyl, n-C18:1) [cytosol] -> ADP [cytosol] + H+ [cytosol] + Phosphatidylglycerophosphate (dioctadec-11-enoyl, n-C18:1) [periplasm] + Phosphate [cytosol]
   Genes: k141_500_119
   MetaNetX MNXR102558

150. Protoheme transport via ABC system  periplasm to cytosol
   ATP [cytosol] + H2O [cytosol] + Protoheme [periplasm] -> ADP [cytosol] + H+ [cytosol] + Protoheme [cytosol] + Phosphate [cytosol]
   Genes: k141_589_142 and k141_90_209

151. Phosphate transport in via three Na+ symporter (periplasm)
   3 Sodium [periplasm] + Phosphate [periplasm] -> 3 Sodium [cytosol] + Phosphate [cytosol]
   Genes: k141_433_108
   MetaNetX MNXR102874

152. Inorganic diphosphatase (one proton translocation) (periplasm), EC 3.6.1.1
   H2O [cytosol] + Diphosphate [cytosol] -> H+ [periplasm] + 2 Phosphate [cytosol]
   Genes: k141_567_146
   Rhea 24576, 24577; KEGG R00004; MetaNetX MNXR100808

153. L-Prolinylglycine (Pro-Gly) transport via ABC system (periplasm)
   ATP [cytosol] + H2O [cytosol] + L-Prolinylglycine [periplasm] -> ADP [cytosol] + H+ [cytosol] + Phosphate [cytosol] + L-Prolinylglycine [cytosol]
   Genes: k141_505_1
   MetaNetX MNXR103190

154. L-proline transport via ABC system (periplasm)
   ATP [cytosol] + H2O [cytosol] + L-Proline [periplasm] -> ADP [cytosol] + H+ [cytosol] + Phosphate [cytosol] + L-Proline [cytosol]
   Genes: k141_143_79 or k141_393_69 or k141_500_89 or k141_543_155 or (k141_393_69 and k141_393_70)
   Rhea 29815, 29816; MetaNetX MNXR103210

155. Putrescine transport via ABC system (periplasm), EC 3.6.3.31
   ATP [cytosol] + H2O [cytosol] + Putrescine [periplasm] -> ADP [cytosol] + H+ [cytosol] + Phosphate [cytosol] + Putrescine [cytosol]
   Genes: k141_530_67 or (k141_500_92 and k141_530_68 and k141_530_69) or (k141_500_92 and k141_530_69 and k141_530_70) or (k141_530_67 and k141_530_68 and k141_530_69) or (k141_530_67 and k141_530_69 and k141_530_70) or (k141_500_92 and k141_530_68 and k141_530_69 and k141_530_70)
   Rhea 29995, 29996; MetaNetX MNXR103338

156. Putrescine transport in via proton symport
   H+ [periplasm] + Putrescine [periplasm] -> H+ [cytosol] + Putrescine [cytosol]
   Genes: k141_589_78
   Rhea 28891, 28892; MetaNetX MNXR103340

157. P methyltoluene passive diffusion
   P-methyltoluene [periplasm] -> P-methyltoluene [cytosol]
   MetaNetX MNXR103388

158. R 3 Hydroxy acid transport diffusion C101   periplasm
   3 Hydroxy 4Z decenic acid [periplasm] <-> 3 Hydroxy 4Z decenic acid [cytosol]

159. R 3 Hydroxy acid transport diffusion C50   periplasm
   3 Hydroxypentanoic acid [periplasm] <-> 3 Hydroxypentanoic acid [cytosol]

160. R 3 Hydroxy acid transport diffusion C70   periplasm
   3 hydroxyheptanoic acid [periplasm] <-> 3 hydroxyheptanoic acid [cytosol]

161. R 3 Hydroxyphenyl acid transport diffusion C50   periplasm
   3 Hydroxy 5 phenylpentanoic acic [periplasm] <-> 3 Hydroxy 5 phenylpentanoic acic [cytosol]

162. R 3 Hydroxyphenyl acid transport diffusion C60   periplasm
   3 Hydroxy 6 phenylhexanoic acid [periplasm] <-> 3 Hydroxy 6 phenylhexanoic acid [cytosol]

163. R 3 Hydroxyphenyl acid transport diffusion C70   periplasm
   3 Hydroxy 7 phenylheptanoic acid [periplasm] <-> 3 Hydroxy 7 phenylheptanoic acid [cytosol]

164. R 3 Hydroxyphenyl acid transport diffusion C80   periplasm
   3 Hydroxy 8 phenyloctanoic acid [periplasm] <-> 3 Hydroxy 8 phenyloctanoic acid [cytosol]

165. D-ribose transport via ABC system (periplasm), EC 3.6.3.17
   ATP [cytosol] + H2O [cytosol] + D-Ribose [periplasm] -> ADP [cytosol] + H+ [cytosol] + Phosphate [cytosol] + D-Ribose [cytosol]
   Genes: k141_550_34 or k141_550_56 or k141_90_34
   Rhea 29903, 29904; MetaNetX MNXR104034

166. L-rhamnose transport via proton symport (periplasm)
   H+ [periplasm] + L-Rhamnose [periplasm] -> H+ [cytosol] + L-Rhamnose [cytosol]
   Genes: k141_90_147
   Rhea 29947, 29948; MetaNetX MNXR104041

167. Salmochelin S4 transport via ABC system periplasm
   ATP [cytosol] + H2O [cytosol] + Salmochelin-S4 [cytosol] -> ADP [cytosol] + H+ [cytosol] + Phosphate [cytosol] + Salmochelin-S4 [periplasm]
   Genes: k141_567_258
   MetaNetX MNXR104260

168. Sulfite transport via ABC system (periplasm)
   ATP [cytosol] + H2O [cytosol] + Sulfite [periplasm] -> ADP [cytosol] + H+ [cytosol] + Phosphate [cytosol] + Sulfite [cytosol]
   Genes: k141_550_24 or (k141_530_68 and k141_550_24)
   MetaNetX MNXR104458

169. Sulfate transport via sodium symport
   Sodium [periplasm] + Sulfate [periplasm] -> Sodium [cytosol] + Sulfate [cytosol]
   Genes: k141_349_150

170. Sucrose transport via PEP:Pyr  (periplasm)
   Phosphoenolpyruvate [cytosol] + Sucrose [periplasm] -> Pyruvate [cytosol] + Sucrose 6-phosphate [cytosol]
   Genes: k141_589_126
   MetaNetX MNXR104643

171. D-tartrate transport via proton symport (3 H) (periplasm)
   3 H+ [periplasm] + D-tartrate [periplasm] -> 3 H+ [cytosol] + D-tartrate [cytosol]
   Genes: k141_543_27
   MetaNetX MNXR104725

172. Thymidine transport in via proton symport (periplasm)
   H+ [periplasm] + Thymidine [periplasm] -> H+ [cytosol] + Thymidine [cytosol]
   Genes: k141_556_30
   Rhea 29955, 29956; MetaNetX MNXR104818

173. L-threonine transport via ABC system (periplasm)
   ATP [cytosol] + H2O [cytosol] + L-Threonine [periplasm] -> ADP [cytosol] + H+ [cytosol] + Phosphate [cytosol] + L-Threonine [cytosol]
   Genes: k141_500_89 or (k141_500_89 and k141_90_129)
   MetaNetX MNXR104849

174. L-threonine  via sodium symport (periplasm)
   Sodium [periplasm] + L-Threonine [periplasm] -> Sodium [cytosol] + L-Threonine [cytosol]
   Genes: k141_453_145
   MetaNetX MNXR104842

175. Trinitrotoluene transport via diffusion  periplasm to cytosol  irreversible
   2 4 6 Trinitrotoluene [periplasm] -> 2 4 6 Trinitrotoluene [cytosol]

176. Toluene transport via diffusion
   Toluene [periplasm] -> Toluene [cytosol]
   MetaNetX MNXR104917

177. Trehalose transport via PEP:Pyr PTS (periplasm), EC 2.7.1.69
   Phosphoenolpyruvate [cytosol] + Trehalose [periplasm] -> Pyruvate [cytosol] + Alpha,alpha'-Trehalose 6-phosphate [cytosol]
   Genes: k141_589_126
   MetaNetX MNXR104931

178. Tetracycline transport
   H+ [periplasm] + Tetracycline [periplasm] -> H+ [cytosol] + Tetracycline [cytosol]

179. Uracil transport in via proton symport (periplasm)
   H+ [periplasm] + Uracil [periplasm] -> H+ [cytosol] + Uracil [cytosol]
   Genes: k141_280_42
   Rhea 29239, 29240; MetaNetX MNXR105148

180. Urea transport via facilitate diffusion (periplasm)
   Urea [periplasm] <-> Urea [cytosol]
   Rhea 32799, 32800; MetaNetX MNXR105156

181. L-valine transport via ABC system (periplasm)
   ATP [cytosol] + H2O [cytosol] + L-Valine [periplasm] -> ADP [cytosol] + H+ [cytosol] + Phosphate [cytosol] + L-Valine [cytosol]
   Genes: k141_143_79 or k141_500_89 or k141_513_3 or (k141_293_2 and k141_500_89) or (k141_500_89 and k141_90_129)
   Rhea 29803, 29804; MetaNetX MNXR105187

182. Xanthine transport in via proton symport (periplasm)
   H+ [periplasm] + Xanthine [periplasm] -> H+ [cytosol] + Xanthine [cytosol]
   Genes: k141_280_42
   Rhea 29663, 29664; MetaNetX MNXR105227

183. D-xylose transport via ABC system (periplasm)
   ATP [cytosol] + H2O [cytosol] + D-Xylose [periplasm] -> ADP [cytosol] + H+ [cytosol] + Phosphate [cytosol] + D-Xylose [cytosol]
   Genes: k141_90_130
   Rhea 29899, 29900; MetaNetX MNXR105268

184. D-xylose transport in via proton symport (periplasm)
   H+ [periplasm] + D-Xylose [periplasm] -> H+ [cytosol] + D-Xylose [cytosol]
   Genes: k141_349_54 or k141_393_31
   Rhea 28959, 28960; MetaNetX MNXR105271

185. Zinc transport out via antiport (periplasm)
   H+ [periplasm] + Potassium [periplasm] + Zinc [cytosol] -> H+ [cytosol] + Potassium [cytosol] + Zinc [periplasm]
   Genes: (k141_349_36 and k141_373_158) or (k141_402_78 and k141_402_80) or (k141_349_36 and k141_373_158 and k141_589_30) or (k141_402_78 and k141_402_80 and k141_589_30)
   MetaNetX MNXR105279

186. Autoinducer-2 ABC transporter
   ATP [cytosol] + H2O [cytosol] + (2R,4S)-2-methyl-2,3,3,4-tetrahydroxytetrahydrofuran [periplasm] -> ADP [cytosol] + H+ [cytosol] + (2R,4S)-2-methyl-2,3,3,4-tetrahydroxytetrahydrofuran [cytosol] + Phosphate [cytosol]
   Genes: k141_543_155

187. Quorum signal AI-2 exporter
   (2R,4S)-2-methyl-2,3,3,4-tetrahydroxytetrahydrofuran [cytosol] -> (2R,4S)-2-methyl-2,3,3,4-tetrahydroxytetrahydrofuran [periplasm]

188. Lysine/Cadaverine antiporter (periplasm)
   1,5-Diaminopentane [cytosol] + H+ [periplasm] + L-Lysine [periplasm] -> 1,5-Diaminopentane [periplasm] + H+ [cytosol] + L-Lysine [cytosol]
   MetaNetX MNXR96445

189. L-lysine transport out via proton antiport (cytoplasm to periplasm)
   H+ [periplasm] + L-Lysine [cytosol] -> H+ [cytosol] + L-Lysine [periplasm]
   Genes: k141_453_154
   MetaNetX MNXR101267

190. L-lysine transport via ABC system (periplasm), EC 3.6.3.21
   ATP [cytosol] + H2O [cytosol] + L-Lysine [periplasm] -> ADP [cytosol] + H+ [cytosol] + L-Lysine [cytosol] + Phosphate [cytosol]
   Genes: k141_513_3 or k141_550_56
   Rhea 29887, 29888; MetaNetX MNXR101265

191. D-carnitine transport via ABC system (periplasm)
   ATP [cytosol] + D-Carnitine [periplasm] + H2O [cytosol] -> ADP [cytosol] + D-Carnitine [cytosol] + H+ [cytosol] + Phosphate [cytosol]
   Genes: k141_393_69 and k141_393_70
   MetaNetX MNXR96902

192. L-carnitine/D-carnitine antiporter (periplasm)
   D-Carnitine [cytosol] + L-Carnitine [periplasm] -> D-Carnitine [periplasm] + L-Carnitine [cytosol]
   MetaNetX MNXR96909

193. Chromate transport via ABC system (periplasm)
   ATP [cytosol] + Chromate [periplasm] + H2O [cytosol] -> ADP [cytosol] + Chromate [cytosol] + H+ [cytosol] + Phosphate [cytosol]
   Genes: k141_550_24 or (k141_530_68 and k141_550_24)
   MetaNetX MNXR96912

194. Chromate transport out via proton antiport (cytoplasm to periplasm)
   Chromate [cytosol] + H+ [periplasm] -> Chromate [periplasm] + H+ [cytosol]
   Genes: k141_138_42
   MetaNetX MNXR96913

195. L-cysteine export via ABC system (cytoplasm to periplasm), EC 3.6.3.21
   ATP [cytosol] + L-Cysteine [cytosol] + H2O [cytosol] -> ADP [cytosol] + L-Cysteine [periplasm] + H+ [cytosol] + Phosphate [cytosol]
   Genes: k141_27_5 or k141_500_119 or k141_589_59
   Rhea 29783, 29784; MetaNetX MNXR97026

196. L-cysteine uptake via ABC system (periplasm), EC 3.6.3.21
   ATP [cytosol] + L-Cysteine [periplasm] + H2O [cytosol] -> ADP [cytosol] + L-Cysteine [cytosol] + H+ [cytosol] + Phosphate [cytosol]
   Genes: k141_550_24
   Rhea 29783, 29784; MetaNetX MNXR97025

197. L-cysteine export via facilitated transport
   L-Cysteine [cytosol] -> L-Cysteine [periplasm]
   Genes: k141_567_56
   Rhea 29655, 29656; MetaNetX MNXR97029

198. D-arabinose transport via ABC system (periplasm)
   D Arabinose [periplasm] + ATP [cytosol] + H2O [cytosol] -> ADP [cytosol] + D Arabinose [cytosol] + H+ [cytosol] + Phosphate [cytosol]
   Genes: k141_90_11
   MetaNetX MNXR95934

199. D-arabinose transport via proton antiport (periplasm)
   D Arabinose [cytosol] + H+ [periplasm] -> D Arabinose [periplasm] + H+ [cytosol]
   MetaNetX MNXR97149

200. D-arabinose transport via proton symport (periplasm)
   D Arabinose [periplasm] + H+ [periplasm] -> D Arabinose [cytosol] + H+ [cytosol]
   Genes: k141_349_54
   MetaNetX MNXR97148

201. Iron (II) transport via ABC system (GTP) (periplasm)
   Fe2+ [periplasm] + GTP [cytosol] + H2O [cytosol] -> Fe2+ [cytosol] + GDP [cytosol] + H+ [cytosol] + Phosphate [cytosol]
   Genes: k141_535_6
   MetaNetX MNXR99502

202. Iron(II) transport out via antiport (periplasm)
   Fe2+ [cytosol] + H+ [periplasm] + Potassium [periplasm] -> Fe2+ [periplasm] + H+ [cytosol] + Potassium [cytosol]
   Genes: (k141_349_36 and k141_373_158) or (k141_402_78 and k141_402_80) or (k141_349_36 and k141_373_158 and k141_589_30) or (k141_402_78 and k141_402_80 and k141_589_30)
   MetaNetX MNXR99507

203. Glycine betaine transport via ABC system (periplasm)
   ATP [cytosol] + Glycine betaine [periplasm] + H2O [cytosol] -> ADP [cytosol] + Glycine betaine [cytosol] + H+ [cytosol] + Phosphate [cytosol]
   Genes: k141_393_69 or k141_543_155 or k141_90_129 or (k141_393_69 and k141_393_70) or (k141_393_69 and k141_393_70 and k141_393_71)
   Rhea 32783, 32784; MetaNetX MNXR100314

204. Glycine betaine transport via proton antiport (periplasm)
   Glycine betaine [cytosol] + H+ [periplasm] -> Glycine betaine [periplasm] + H+ [cytosol]

205. Manganese transport in via permease (no H+)
   Manganese [cytosol] -> Manganese [periplasm]
   Genes: k141_373_206

206. Manganese (Mn+2) transport in via proton symport (periplasm)
   H+ [periplasm] + Manganese [periplasm] -> H+ [cytosol] + Manganese [cytosol]
   Genes: k141_433_20 or k141_90_75
   Rhea 29007, 29008; MetaNetX MNXR101681

207. L-serine via sodium symport (periplasm)
   Sodium [periplasm] + L-Serine [periplasm] -> Sodium [cytosol] + L-Serine [cytosol]
   Genes: k141_453_145
   Rhea 29575, 29576; MetaNetX MNXR104346

208. L-serine export via facilitated transport
   L-Serine [cytosol] -> L-Serine [periplasm]
   Genes: k141_567_56

209. Spermidine transport via ABC system (periplasm), EC 3.6.3.31
   ATP [cytosol] + H2O [cytosol] + Spermidine [periplasm] -> ADP [cytosol] + H+ [cytosol] + Phosphate [cytosol] + Spermidine [cytosol]
   Genes: k141_530_67 or (k141_530_67 and k141_530_68 and k141_530_69)
   Rhea 29999, 30000; MetaNetX MNXR104494

210. Spermidine transport out via proton antiport (periplasm)
   H+ [periplasm] + Spermidine [cytosol] -> H+ [cytosol] + Spermidine [periplasm]
   Rhea 28735, 28736; MetaNetX MNXR104497